1929999.0 (lanl/friendlyNets): Phosphonate and phosphinate metabolism
Organism: Bacteroides sp. Phil13
4 reactions and 4 genes.
The model file names no subsystems; reactions are grouped by the subsystem or pathway that their identifiers have in BiGG, VMH, KEGG or MetaCyc, so a group may be only a fragment of its pathway.

reaction | equation | compartment | EC | gene rule | PMID
(2-Aminoethyl)phosphonate:pyruvate aminotransferase | Ciliatine + Pyruvate <=> L-Alanine + Phosphonoacetaldehyde | cytosol | 2.6.1.37 | WP_005808229.1 | -
2-Phosphonoacetaldehyde phosphonohydrolase | Phosphonoacetaldehyde + H2O => Phosphate + H+ + Acetaldehyde | cytosol | 3.11.1.1 | WP_122142502.1 | -
Phosphoenolpyruvate 2,3-phosphonomutase | Phosphoenolpyruvate <=> 3-Phosphonopyruvate | cytosol | 5.4.2.9 | WP_122142511.1 | -
3-phosphonopyruvate carboxy-lyase | 3-Phosphonopyruvate + 2 H+ => CO2 + Phosphonoacetaldehyde | cytosol | 4.1.1.82 | WP_122142512.1 | -